Rhodosporidium toruloides-GEM_v1.3.0 (SysBioChalmers/MESBcourse): Transport between c and ce
Organism: Rhodotorula toruloides NP11
4 reactions.
The model file names no subsystems; reactions are grouped by the subsystem or pathway that their identifiers have in BiGG, VMH, KEGG or MetaCyc, so a group may be only a fragment of its pathway.

1. linoleate transport, cytoplasm-cell envelope (t_0879)
   linoleate [cytoplasm] → linoleate [cell envelope]

2. linoleate transport, cytoplasm-cell envelope (reversible) (t_0879_REV)
   linoleate [cell envelope] → linoleate [cytoplasm]

3. linolenate transport, cytoplasm-cell envelope (t_0880)
   linolenate [cytoplasm] → linolenate [cell envelope]

4. linolenate transport, cytoplasm-cell envelope (reversible) (t_0880_REV)
   linolenate [cell envelope] → linolenate [cytoplasm]